Pathway: Sulfur cycle - Hirschia baltica
KEGG pathway hba01320
Organism: Hirschia baltica (Prokaryotes > Bacteria > Alphaproteobacteria > Hirschia)
Genes are placed on KEGG's reference pathway by orthology. The organism may not use every step.
Class: Pathway map

[Assimilatory sulfate reduction, sulfate => H2S (module M00176, partly present)]
1. Sulfate => Adenylyl sulfate. ATP + Sulfate <=> Diphosphate + Adenylyl sulfate (R00529, EC 2.7.7.4). Catalysed by bifunctional enzyme CysN/CysC: Hbal_1553; sulfate adenylyltransferase subunit 2: Hbal_1552.
2. Adenylyl sulfate => 3'-Phosphoadenylyl sulfate. ATP + Adenylyl sulfate <=> ADP + 3'-Phosphoadenylyl sulfate (R00509, EC 2.7.1.25). Catalysed by bifunctional enzyme CysN/CysC: Hbal_1553.
3. 3'-Phosphoadenylyl sulfate => Sulfite. Thioredoxin + 3'-Phosphoadenylyl sulfate <=> Thioredoxin disulfide + Sulfite + Adenosine 3',5'-bisphosphate (R02021, EC 1.8.4.8). Catalysed by phosphoadenosine phosphosulfate reductase: Hbal_0506.
4. Sulfite => Hydrogen sulfide. Hydrogen sulfide + 3 NADP+ + 3 H2O <=> Sulfite + 3 NADPH + 3 H+ (R00858, EC 1.8.1.2). Catalysed by sulfite reductase (NADPH) hemoprotein beta-component: Hbal_0504.

[Further reactions]
  Hydrogen sulfide => L-Cysteine. O-Acetyl-L-serine + Hydrogen sulfide <=> L-Cysteine + Acetate (R00897, EC 2.5.1.47). Catalysed by cysteine synthase: Hbal_0345, Hbal_1341, Hbal_2630.

[Modules complete in this genome]
  Cysteine biosynthesis, serine => cysteine (M00021)
